bin_086 (David-Lee86/min-com-choc): formaldehyde oxidation II (glutathione-dependent)
Organism: an organism or community that the file does not name
3 reactions and 2 genes.

reaction | equation | compartment | EC | gene rule | PMID
S-FORMYLGLUTATHIONE-HYDROLASE-RXN: S-Formylglutathione hydrolase | S-formylglutathione + H2O => H+ + formate + glutathione | cytosol | - | bin_086_contig1_141953_142837_- | -
RXN-2961: S-(hydroxymethyl)glutathione synthase | formaldehyde + glutathione => S-(hydroxymethyl)glutathione | cytosol | - | - | -
RXN-2962: S-(hydroxymethyl)glutathione dehydrogenase | S-(hydroxymethyl)glutathione + NAD(P)+ => S-formylglutathione + NAD(P)H + H+ | cytosol | - | bin_086_contig1_61733_62911_+ | -